Core_model_1_0_0_alpha (Subasree514/Flux_Simulations): pentose phosphate pathway (oxidative branch) I
Organism: an organism or community that the file does not name
6 reactions.

reaction | equation | compartment | EC | gene rule | PMID
GLU6PDEHYDROG_RXN_c: GLU6PDEHYDROG-RXN:Glucose-6-phosphate 1-dehydrogenase | GLC-6-P + NADP => D-6-P-GLUCONO-DELTA-LACTONE + NADPH + H+ | cytoplasm | 1.1.1.49 | - | -
6PGLUCONOLACT_RXN_c: 6PGLUCONOLACT-RXN:NIL | D-6-P-GLUCONO-DELTA-LACTONE + H2O => D-gluconate 6-phosphate + H+ | cytoplasm | 3.1.1.31 | - | -
6PGLUCONDEHYDROG_RXN_c: 6PGLUCONDEHYDROG-RXN:Phosphogluconate dehydrogenase (decarboxylating) | D-gluconate 6-phosphate + NADP => CARBON-DIOXIDE + NADPH + RIBULOSE-5P | cytoplasm | 1.1.1.44 | - | -
GLU6PDEHYDROG_RXN_p: GLU6PDEHYDROG-RXN:Glucose-6-phosphate 1-dehydrogenase | GLC-6-P + NADP => D-6-P-GLUCONO-DELTA-LACTONE + NADPH + H+ | plastid | 1.1.1.49 | - | -
6PGLUCONOLACT_RXN_p: 6PGLUCONOLACT-RXN:NIL | D-6-P-GLUCONO-DELTA-LACTONE + H2O => D-gluconate 6-phosphate + H+ | plastid | 3.1.1.31 | - | -
6PGLUCONDEHYDROG_RXN_p: 6PGLUCONDEHYDROG-RXN:Phosphogluconate dehydrogenase (decarboxylating) | D-gluconate 6-phosphate + NADP => CARBON-DIOXIDE + NADPH + RIBULOSE-5P | plastid | 1.1.1.44 | - | -